Pathway: Arginine and proline metabolism - Sulfitobacter sp. TCYB15
KEGG pathway suly00330
Organism: Sulfitobacter sp. TCYB15 (Prokaryotes > Bacteria > Alphaproteobacteria > Sulfitobacter)
Projected from a reference pathway through KEGG orthologs, so not all of it need apply to this organism.
Only part of this genome's gene assignments is listed here.
Class: Metabolism > Amino acid metabolism

Polyamine biosynthesis, arginine => ornithine => putrescine (module M00134, complete in this genome)
(1) L-Arginine => L-Ornithine. L-Arginine + H2O <=> L-Ornithine + Urea (R00551, EC 3.5.3.1). Catalysed by arginase: rocF (ABM428_08935).
(2) L-Ornithine => Putrescine. L-Ornithine <=> Putrescine + CO2 (R00670, EC 4.1.1.17). Catalysed by ornithine decarboxylase: ABM428_03310.

Proline biosynthesis, glutamate => proline (module M00015, complete in this genome)
(1) L-Glutamate => L-Glutamyl 5-phosphate. ATP + L-Glutamate <=> ADP + L-Glutamyl 5-phosphate (R00239, EC 2.7.2.11). Catalysed by glutamate 5-kinase: proB (ABM428_09655), proB (ABM428_12215).
(2) L-Glutamyl 5-phosphate => L-Glutamate 5-semialdehyde. Reaction R03313.
(3) L-Glutamate 5-semialdehyde <=> (S)-1-Pyrroline-5-carboxylate. L-Glutamate 5-semialdehyde <=> (S)-1-Pyrroline-5-carboxylate + H2O (R03314). Non-enzymatic.
(4) (S)-1-Pyrroline-5-carboxylate <=> L-Proline. L-Proline + NADP+ <=> (S)-1-Pyrroline-5-carboxylate + NADPH + H+ (R01251, EC 1.5.1.2). Catalysed by pyrroline-5-carboxylate reductase: proC (ABM428_12715).

Proline degradation, proline => glutamate (module M00970, complete in this genome)
(1) L-Proline => (S)-1-Pyrroline-5-carboxylate. L-Proline + Quinone <=> (S)-1-Pyrroline-5-carboxylate + Hydroquinone (R01253, EC 1.5.5.2). Catalysed by RHH-type transcriptional regulator, proline utilization regulon repressor / proline dehydrogenase / delta 1-pyrroline-5-carboxylate dehydrogenase: putA (ABM428_12085).
(2) (S)-1-Pyrroline-5-carboxylate <=> L-Glutamate 5-semialdehyde. L-Glutamate 5-semialdehyde <=> (S)-1-Pyrroline-5-carboxylate + H2O (R03314). Non-enzymatic.
(3) L-Glutamate 5-semialdehyde => L-Glutamate. L-Glutamate 5-semialdehyde + NADP+ + H2O <=> L-Glutamate + NADPH + H+ (R13148, EC 1.2.1.88). Catalysed by RHH-type transcriptional regulator, proline utilization regulon repressor / proline dehydrogenase / delta 1-pyrroline-5-carboxylate dehydrogenase: putA.

Further reactions
Agmatine => Putrescine. Agmatine + H2O <=> Putrescine + Urea (R01157, EC 3.5.3.11). Catalysed by agmatinase: speB (ABM428_09450).
N4-Acetylaminobutanal => 4-Acetamidobutanoate. N4-Acetylaminobutanal + NAD+ + H2O <=> 4-Acetamidobutanoate + NADH + H+ (R05050, EC 1.2.1.3). Catalysed by aldehyde dehydrogenase (NAD+): ABM428_15890.
gamma-L-Glutamylputrescine => gamma-Glutamyl-gamma-aminobutyraldehyde. gamma-L-Glutamylputrescine + H2O + Oxygen <=> gamma-Glutamyl-gamma-aminobutyraldehyde + Ammonia + Hydrogen peroxide (R07415, EC 1.4.3.-). Catalysed by gamma-glutamylputrescine oxidase: ABM428_06800.
(S)-1-Pyrroline-5-carboxylate <=> L-Proline. L-Proline + NAD+ <=> (S)-1-Pyrroline-5-carboxylate + NADH + H+ (R01248, EC 1.5.1.2). Catalysed by pyrroline-5-carboxylate reductase: proC.
4-Guanidinobutanamide => 4-Guanidinobutanoate. 4-Guanidinobutanamide + H2O <=> 4-Guanidinobutanoate + Ammonia (R03180, EC 3.5.1.4). Catalysed by amidase: ABM428_08800.
L-Arginine => 5-Guanidino-2-oxopentanoate. L-Arginine + Pyruvate <=> 5-Guanidino-2-oxopentanoate + L-Alanine (R08197, EC 2.6.1.84). Catalysed by arginine:pyruvate transaminase: ABM428_10425.
4-Aminobutyraldehyde => 4-Aminobutanoate. 4-Aminobutyraldehyde + NADP+ + H2O <=> 4-Aminobutanoate + NADPH + H+ (R01986, EC 1.2.1.3). Catalysed by aldehyde dehydrogenase (NAD+): ABM428_15890.
4-Aminobutyraldehyde => 4-Aminobutanoate. 4-Aminobutyraldehyde + NAD+ + H2O <=> 4-Aminobutanoate + NADH + H+ (R02549, EC 1.2.1.3). Catalysed by aldehyde dehydrogenase (NAD+): ABM428_15890.
Carboxyspermidine => Spermidine. Carboxyspermidine <=> Spermidine + CO2 (R09081, EC 4.1.1.96). Catalysed by carboxynorspermidine decarboxylase: nspC (ABM428_13340).
N-Methylhydantoin <=> N-Carbamoylsarcosine. ATP + N-Methylhydantoin + 2 H2O <=> ADP + Orthophosphate + N-Carbamoylsarcosine (R03187, EC 3.5.2.14). Catalysed by N-methylhydantoinase B: ABM428_15670.
L-Glutamate 5-semialdehyde => L-Glutamate. L-Glutamate 5-semialdehyde + NAD+ + H2O <=> L-Glutamate + NADH + H+ (R00245, EC 1.2.1.88). Catalysed by RHH-type transcriptional regulator, proline utilization regulon repressor / proline dehydrogenase / delta 1-pyrroline-5-carboxylate dehydrogenase: putA.
(S)-1-Pyrroline-5-carboxylate => L-Glutamate. (S)-1-Pyrroline-5-carboxylate + NAD+ + 2 H2O <=> L-Glutamate + NADH + H+ (R00707, EC 1.2.1.88). Catalysed by RHH-type transcriptional regulator, proline utilization regulon repressor / proline dehydrogenase / delta 1-pyrroline-5-carboxylate dehydrogenase: putA.
L-1-Pyrroline-3-hydroxy-5-carboxylate => Hydroxyproline. Hydroxyproline + NAD+ <=> L-1-Pyrroline-3-hydroxy-5-carboxylate + NADH + H+ (R03291, EC 1.5.1.2). Catalysed by pyrroline-5-carboxylate reductase: proC.
L-1-Pyrroline-3-hydroxy-5-carboxylate => Hydroxyproline. Hydroxyproline + NADP+ <=> L-1-Pyrroline-3-hydroxy-5-carboxylate + NADPH + H+ (R03293, EC 1.5.1.2). Catalysed by pyrroline-5-carboxylate reductase: proC.
L-4-Hydroxyglutamate semialdehyde => L-erythro-4-Hydroxyglutamate. L-erythro-4-Hydroxyglutamate + NADH + H+ <=> L-4-Hydroxyglutamate semialdehyde + NAD+ + H2O (R05051, EC 1.2.1.88). Catalysed by RHH-type transcriptional regulator, proline utilization regulon repressor / proline dehydrogenase / delta 1-pyrroline-5-carboxylate dehydrogenase: putA.
L-1-Pyrroline-3-hydroxy-5-carboxylate => L-erythro-4-Hydroxyglutamate. L-1-Pyrroline-3-hydroxy-5-carboxylate + NAD+ + 2 H2O <=> L-erythro-4-Hydroxyglutamate + NADH + H+ (R04444, EC 1.2.1.88). Catalysed by RHH-type transcriptional regulator, proline utilization regulon repressor / proline dehydrogenase / delta 1-pyrroline-5-carboxylate dehydrogenase: putA.
L-1-Pyrroline-3-hydroxy-5-carboxylate => L-erythro-4-Hydroxyglutamate. L-1-Pyrroline-3-hydroxy-5-carboxylate + NADP+ + 2 H2O <=> L-erythro-4-Hydroxyglutamate + NADPH + H+ (R04445, EC 1.2.1.88). Catalysed by RHH-type transcriptional regulator, proline utilization regulon repressor / proline dehydrogenase / delta 1-pyrroline-5-carboxylate dehydrogenase: putA.
Peptide => L-Proline. Peptide + H2O <=> L-Proline + Peptide (R00135, EC 3.4.11.5). Catalysed by proline iminopeptidase: pip (ABM428_02100).
Carboxynorspermidine => Norspermidine. Carboxynorspermidine <=> Norspermidine + CO2 (R09082, EC 4.1.1.96). Catalysed by carboxynorspermidine decarboxylase: nspC.

Modules complete in this genome
Polyamine biosynthesis, arginine => ornithine => putrescine (M00134)
Proline biosynthesis, glutamate => proline (M00015)
Proline degradation, proline => glutamate (M00970)
